Propanoate metabolism in an organism or community that the file does not name
Subsystem of 793 (emmaatlls/git_repository_emma), a genome-scale metabolic model of an organism or community that the file does not name. It holds 5 reactions and 6 genes.
The model file names no subsystems; reactions are grouped by the subsystem or pathway that their identifiers have in BiGG, VMH, KEGG or MetaCyc, so a group may be only a fragment of its pathway.

reaction | equation | compartment | EC | gene rule | PMID
AACOAT: Acetoacetyl-CoA:acetate CoA-transferase | Acetoacetate + ATP + CoA => Acetoacetyl-CoA + AMP + Diphosphate | cytosol | 6.2.1.16 | COIDJP_02707 | -
ACS2: Acetyl-CoA synthase (propionate) | ATP + CoA + Propionate (n-C3:0) => AMP + Propanoyl-CoA + Diphosphate | cytosol | 6.2.1.17 | COIDJP_02819 | -
PPCOAC: Propionyl-CoA carboxylase | ATP + Bicarbonate + Propanoyl-CoA => ADP + H+ + (S)-Methylmalonyl-CoA + Phosphate | cytosol | 6.4.1.3 | COIDJP_03588 | -
PPNDH2 | FAD + Propanoyl-CoA <=> FADH2 + Propenoyl-CoA | cytosol | - | COIDJP_01399 or COIDJP_02820 | -
MMTSAO: (S)-Methylmalonate semialdehyde:NAD+ oxidoreductase (CoA-propanoylating) | CoA + (S)-Methylmalonate semialdehyde + NAD+ => CO2 + NADH + Propanoyl-CoA | cytosol | 1.2.1.27 | COIDJP_01399 or COIDJP_02820 or COIDJP_04656 | -